Cardiolipin Biosynthesis CL(i-16:0/17:0/23:0/i-24:0) (SMP0237901, PW239648)

Organism: Homo sapiens
Category: Metabolite Pathway / Metabolic

Description
Cardiolipin (CL) is an important component of the inner mitochondrial membrane where it constitutes about 20% of the total lipid composition. It is essential for the optimal function of numerous enzymes that are involved in mitochondrial energy metabolism (Wikipedia). Cardiolipin biosynthesis occurs mainly in the mitochondria, but there also exists an alternative synthesis route for CDP-diacylglycerol that takes place in the endoplasmic reticulum. This second route may supplement this pathway. All membrane-localized enzymes are coloured dark green in the image. First, dihydroxyacetone phosphate (or glycerone phosphate) from glycolysis is used by the cytosolic enzyme glycerol-3-phosphate dehydrogenase [NAD(+)] to synthesize sn-glycerol 3-phosphate. Second, the mitochondrial outer membrane enzyme glycerol-3-phosphate acyltransferase esterifies an acyl-group to the sn-1 position of sn-glycerol 3-phosphate to form 1-acyl-sn-glycerol 3-phosphate (lysophosphatidic acid or LPA). Third, the enzyme 1-acyl-sn-glycerol-3-phosphate acyltransferase converts LPA into phosphatidic acid (PA or 1,2-diacyl-sn-glycerol 3-phosphate) by esterifying an acyl-group to the sn-2 position of the glycerol backbone. PA is then transferred to the inner mitochondrial membrane to continue cardiolipin synthesis. Fourth, magnesium-dependent phosphatidate cytidylyltransferase catalyzes the conversion of PA into CDP-diacylglycerol. Fifth, CDP-diacylglycerol--glycerol-3-phosphate 3-phosphatidyltransferase synthesizes phosphatidylglycerophosphate (PGP). Sixth, phosphatidylglycerophosphatase and protein-tyrosine phosphatase dephosphorylates PGP to form phosphatidylglycerol (PG). Last, cardiolipin synthase catalyzes the synthesis of cardiolipin by transferring a phosphatidyl group from a second CDP-diacylglycerol to PG. It requires a divalent metal cation cofactor.

Reactions among these elements
1. Dihydroxyacetone phosphate + NADH => Glycerol 3-phosphate + NAD; catalyst: Glycerol-3-phosphate dehydrogenase [NAD(+)], cytoplasmic (GPD1)

Proteins
Glycerol-3-phosphate dehydrogenase [NAD(+)], cytoplasmic (GPD1, P21695); 1-Acyl-sn-glycerol-3-phosphate acyltransferase epsilon (AGPAT5, Q9NUQ2); Phosphatidate cytidylyltransferase 2 (CDS2, O95674); CDP-diacylglycerol--glycerol-3-phosphate 3-phosphatidyltransferase, mitochondrial (PGS1, Q32NB8); Phosphatidylglycerophosphatase and protein-tyrosine phosphatase 1 (PTPMT1, Q8WUK0); Cardiolipin synthase (CRLS1, Q9UJA2); Glycerol-3-phosphate acyltransferase

Genes in the diagram
GPAM

Metabolites
Coenzyme A; Cytidine monophosphate; Cytidine triphosphate; Dihydroxyacetone phosphate; Glycerol 3-phosphate; Heptadecanoyl-CoA; Hydrogen Ion; Isohexadecanoyl-CoA; NAD; NADH; PG(16:0/16:0); Phosphate; Pyrophosphate; Water

References
PMID 16678169, PMID 21173190, PMID 22409430, PMID 18238778, PMID 16460752, PMID 24549054, PMID 7772607, PMID 14702039, PMID 17974005